One subsystem of Diaphorobacter-nitroreducens (paromita98/RECONSTRUCTION-OF-GENOME-SCALE-METABOLIC-MODEL), a genome-scale metabolic model of Diaphorobacter nitroreducens: 22 reactions and 5 genes.

reaction | equation | compartment | EC | gene rule | PMID
pyruvate:thiamin diphosphate acetaldehydetransferase (decarboxylating) | H+ + Pyruvate + TPP => CO2 + 2-Hydroxyethyl-ThPP | cytosol | 1.2.4.1 | NZ_CP016278_1_1603563_1605113 or NZ_CP016278_1_758630_760402 | -
Ethanol:NAD+ oxidoreductase | NAD + Ethanol <=> H+ + NADH + Acetaldehyde | cytosol | 1.1.1.1 | - | -
(2R,3S)-3-methylmalate:NAD+ oxidoreductase | NAD + D-erythro-3-Methylmalate => CO2 + NADH + 2-Oxobutyrate | cytosol | 1.1.1.85 | NZ_CP016278_1_191627_190563 or NZ_CP016278_1_2102118_2101069 or NZ_CP016278_1_432161_431091 | -
Glycerol:NAD+ oxidoreductase | NAD + Glycerol <=> H+ + NADH + D-Glyceraldehyde | cytosol | 1.1.1.1 | - | -
Retinol:NAD+ oxidoreductase | NAD + Retinol <=> H+ + NADH + Retinal | cytosol | 1.1.1.1 | - | -
Propane-1,3-diol:NAD+ 1-oxidoreductase | H+ + NADH + Propanal <=> NAD + Optal | cytosol | 1.1.1.1 | - | -
Phenylethylalcohol:NAD+ oxidoreductase | NAD + 2-phenylethanol <=> H+ + NADH + alpha-Tolualdehyde | cytosol | 1.1.1.1 | - | -
(3S)-3-Methyl-2-oxopentanoate carboxy-lyase | H+ + 3MOP => CO2 + 2-Methylbutanal | cytosol | 4.1.1.72 | - | -
4-Hydroxyphenylethanol:NAD+ oxidoreductase | NAD + Tyrosol <=> H+ + NADH + 4-Hydroxyphenylacetaldehyde | cytosol | 1.1.1.1 | - | -
3-Isopropylmalate:NAD+ oxidoreductase | NAD + 3-Isopropylmalate <=> H+ + NADH + 2-isopropyl-3-oxosuccinate | cytosol | 1.1.1.85 | NZ_CP016278_1_191627_190563 or NZ_CP016278_1_2102118_2101069 or NZ_CP016278_1_432161_431091 | -
rxn03282 | NAD + 5beta-Cholestane-3alpha,7alpha,26-triol <=> H+ + NADH + 3alpha,7alpha-Dihydroxy-5beta-cholestan-26-al | cytosol | 1.1.1.1 | - | -
3,4-Dihydroxyphenylethyleneglycol:NAD+ oxidoreductase | NAD + 3,4-Dihydroxyphenylethyleneglycol <=> H+ + NADH + 3,4-Dihydroxymandelaldehyde | cytosol | 1.1.1.1 | - | -
3-Methylbutanol:NAD(P) oxidoreductase | NAD + Isoamyl alcohol <=> H+ + NADH + 3-Methylbutanal | cytosol | 1.1.1.1 | - | -
1-hydroxymethylnaphthalene:NAD+ oxidoreductase | NAD + 1-Naphthalenemethanol <=> H+ + NADH + 1-Naphthaldehyde | cytosol | 1.1.1.1 | - | -
(2-naphthyl)methanol:NAD+ oxidoreductase | NAD + (2-Naphthyl)methanol <=> H+ + NADH + 2-Naphthaldehyde | cytosol | 1.1.1.1 | - | -
Trichloroethanol:NAD+ oxidoreductase | H+ + NADH + Chloral hydrate => H2O + NAD + Trichloroethanol | cytosol | 1.1.1.1 | - | -
3-isopropylmalate dehydrogenase | NAD + 3-Isopropylmalate => CO2 + NADH + 4MOP | cytosol | 1.1.1.85 | NZ_CP016278_1_191627_190563 or NZ_CP016278_1_2102118_2101069 or NZ_CP016278_1_432161_431091 | -
alcophosphamide:NAD+ oxidoreductase | H+ + NADH + Aldophosphamide <=> NAD + Alcophosphamide | cytosol | 1.1.1.1 | - | -
2-phenyl-1,3-propanediol monocarbamate:NAD+ oxidoreductase | NAD + 2-Phenyl-1,3-propanediol monocarbamate <=> H+ + NADH + 3-Carbamoyl-2-phenylpropionaldehyde | cytosol | 1.1.1.1 | - | -
4-hydroxy-5-phenyltetrahydro-1,3-oxazin-2-one:NAD+ oxidoreductase | NAD + 4-Hydroxy-5-phenyltetrahydro-1,3-oxazin-2-one <=> H+ + NADH + 5-Phenyl-1,3-oxazinane-2,4-dione | cytosol | 1.1.1.1 | - | -
trans-3-Chloro-2-propene-1-ol:NAD+ oxidoreductase | NAD + trans-3-Chloro-2-propene-1-ol <=> H+ + NADH + 3-Chloroallyl aldehyde | cytosol | 1.1.1.1 | - | -
cis-3-Chloro-2-propene-1-ol:NAD+ oxidoreductase | NAD + cis-3-Chloro-2-propene-1-ol <=> H+ + NADH + cis-3-Chloroallyl aldehyde | cytosol | 1.1.1.1 | - | -

Genes: NZ_CP016278_1_1603563_1605113, NZ_CP016278_1_758630_760402, NZ_CP016278_1_191627_190563, NZ_CP016278_1_2102118_2101069, NZ_CP016278_1_432161_431091

Subsystem: butanol and isobutanol biosynthesis (engineered)